Folate biosynthesis in Escherichia coli O104:H4 (strain 2011C-3493)
Subsystem of Path2Models BMID000000142093, a genome-scale metabolic model of Escherichia coli O104:H4 (strain 2011C-3493). It holds 27 reactions and 22 genes.
The model assigns no subsystems; reactions are grouped by the KEGG pathway of their KEGG reaction, so a group may be only a fragment of its pathway. Arrows are two-way because the pipeline did not curate directions.

1. dihydrofolate:NAD+ oxidoreductase, EC 1.5.1.3
   H(+) + NADH(2-) + folate <=> dihydrofolate(2-) + NAD(+)  (intracellular)
   Genes: O3K_00505 or O3K_21305

2. 5,6,7,8-tetrahydrofolate:NAD+ oxidoreductase, EC 1.5.1.3
   H(+) + NADH(2-) + dihydrofolate(2-) <=> (6S)-5,6,7,8-tetrahydrofolate + NAD(+)  (intracellular)
   Genes: O3K_00505 or O3K_12205 or O3K_21305

3. 5,6,7,8-tetrahydrofolate:NAD+ oxidoreductase, EC 1.5.1.3
   2 H(+) + 2 NADH(2-) + folate <=> (6S)-5,6,7,8-tetrahydrofolate + 2 NAD(+)  (intracellular)
   Genes: O3K_00505 or O3K_21305

4. 5,6,7,8-tetrahydrofolate:NADP+ oxidoreductase, EC 1.5.1.3
   H(+) + dihydrofolate(2-) + NADPH <=> NADP(+) + (6S)-5,6,7,8-tetrahydrofolate  (intracellular)
   Genes: O3K_00505 or O3K_12205 or O3K_21305

5. dihydrofolate:NADP+ oxidoreductase, EC 1.5.1.3
   H(+) + NADPH + folate <=> dihydrofolate(2-) + NADP(+)  (intracellular)
   Genes: O3K_00505 or O3K_21305

6. 7,8-dihydropteroate:L-glutamate ligase (ADP-forming), EC 6.3.2.12, 6.3.2.17
   H(+) + dihydrofolate(2-) + ADP + phosphate <=> ATP + L-glutamate + 7,8-dihydropteroate  (intracellular)
   Genes: O3K_07920

7. 2-amino-4-hydroxy-6-hydroxymethyl-7,8-dihydropteridine-diphosphate:4-aminobenzoate 2-amino-4-hydroxydihydropteridine-6-methenyltransferase, EC 2.5.1.15
   2-Amino-4-hydroxy-6-hydroxymethyl-7,8-dihydropteridine diphosphate + 4-aminobenzoate <=> diphosphate(3-) + 7,8-dihydropteroate  (intracellular)
   Genes: O3K_00470 or O3K_00495 or O3K_03055

8. 2-amino-4-hydroxy-6-hydroxymethyl-7,8-dihydropteridine:4-aminobenzoate 2-amino-4-hydroxydihydropteridine-6-methenyltransferase, EC 2.5.1.15
   H2O + 7,8-dihydropteroate <=> 4-aminobenzoate + 2-amino-6-(hydroxymethyl)-7,8-dihydropteridin-4-ol  (intracellular)
   Genes: O3K_00470 or O3K_00495 or O3K_03055

9. ATP:2-amino-4-hydroxy-6-hydroxymethyl-7,8-dihydropteridine 6'-pyrophosphotransferase, EC 2.7.6.3
   H(+) + 2-Amino-4-hydroxy-6-hydroxymethyl-7,8-dihydropteridine diphosphate + AMP <=> ATP + 2-amino-6-(hydroxymethyl)-7,8-dihydropteridin-4-ol  (intracellular)
   Genes: O3K_20855

10. 2-amino-4-hydroxy-6-(D-erythro-1,2,3-trihydroxypropyl)-7,8-dihydropteridine glycolaldehyde-lyase, EC 4.1.2.25
   7,8-dihydroneopterin <=> glycolaldehyde + 2-amino-6-(hydroxymethyl)-7,8-dihydropteridin-4-ol  (intracellular)
   Genes: O3K_03660

11. 4-amino-4-deoxychorismate pyruvate-lyase, EC 4.1.3.38
   H(+) + pyruvate + 4-aminobenzoate <=> 4-amino-4-deoxychorismate(1-)  (intracellular)
   Genes: O3K_15080

12. chorismate:L-glutamine aminotransferase, EC 2.6.1.85
   chorismate(2-) + L-glutamine zwitterion <=> 4-amino-4-deoxychorismate(1-) + L-glutamate  (intracellular)
   Genes: O3K_02265 or O3K_10890

13. Tetrahydrofolyl-[Glu](n):L-glutamate gamma-ligase (ADP-forming), EC 6.3.2.17
   Tetrahydrofolyl-[Glu](n) + ATP + L-glutamate <=> Tetrahydrofolyl-[Glu](n) + ADP + phosphate  (intracellular)
   Genes: O3K_07920

14. Tetrahydrofolate:L-glutamate gamma-ligase (ADP-forming), EC 6.3.2.17
   ATP + (6S)-5,6,7,8-tetrahydrofolate + L-glutamate <=> a tetrahydrofolate-glutamate + ADP + phosphate  (intracellular)
   Genes: O3K_07920

15. GTP 8,9-lyase (cyclic pyranopterin monophosphate-forming), EC 4.1.99.18
   H2O + GTP <=> diphosphate(3-) + cyclic pyranopterin monophosphate hydrate  (intracellular)
   Genes: O3K_17440 or O3K_17450

16. R09395
   cyclic pyranopterin monophosphate hydrate + 2 a sulfur acceptor <=> Molybdopterin  (intracellular)
   Genes: O3K_17430 or O3K_17435

17. 5,6,7,8-tetrahydrofolate:NADP+ oxidoreductase, EC 1.5.1.3
   2 H(+) + 2 NADPH + folate <=> 2 NADP(+) + (6S)-5,6,7,8-tetrahydrofolate  (intracellular)
   Genes: O3K_00505 or O3K_21305

18. 7-aminomethyl-7-carbaguanine:NADP+ oxidoreductase, EC 1.7.1.13
   3 H(+) + 7-cyano-7-deazaguanine + 2 NADPH <=> 7-ammoniomethyl-7-deazaguanine + 2 NADP(+)  (intracellular)
   Genes: O3K_05525

19. GTP 8,9-hydrolase, EC 3.5.4.16
   H(+) + H2O + GTP <=> Formamidopyrimidine nucleoside triphosphate  (intracellular)
   Genes: O3K_08680

20. formamidopyrimidine nucleoside triphosphate amidohydrolase, EC 3.5.4.16
   H2O + Formamidopyrimidine nucleoside triphosphate <=> 2 H(+) + formate + triaminopyrimidine triphosphate  (intracellular)
   Genes: O3K_08680

21. 2,5-Diaminopyrimidine nucleoside triphosphate mutase, EC 3.5.4.16
   H(+) + triaminopyrimidine triphosphate <=> 2,5-Diamino-6-(5'-triphosphoryl-3',4'-trihydroxy-2'-oxopentyl)- amino-4-oxopyrimidine  (intracellular)
   Genes: O3K_08680

22. 2-Amino-4-hydroxy-6-(erythro-1,2,3-trihydroxypropyl) dihydropteridine triphosphate hydrolase, EC 3.5.4.16
   H(+) + H2O + 7,8-dihydroneopterin 3'-triphosphate(4-) <=> 2,5-Diamino-6-(5'-triphosphoryl-3',4'-trihydroxy-2'-oxopentyl)- amino-4-oxopyrimidine  (intracellular)
   Genes: O3K_08680

23. 7-carboxy-7-carbaguanine:ammonia ligase (ADP-forming), EC 6.3.4.20
   H(+) + H2O + 7-cyano-7-deazaguanine + ADP + phosphate <=> NH4(+) + ATP + 7-carboxy-7-deazaguanine  (intracellular)
   Genes: O3K_19270

24. 6-carboxy-5,6,7,8-tetrahydropterin ammonia-lyase, EC 4.3.99.3
   H(+) + 6-carboxy-5,6,7,8-tetrahydropterin <=> NH4(+) + 7-carboxy-7-deazaguanine  (intracellular)
   Genes: O3K_05635

25. 2-Amino-4-hydroxy-6-(erythro-1,2,3-trihydroxypropyl) dihydropteridine triphosphate phosphohydrolase (alkaline optimum), EC 3.1.3.1
   3 H2O + 7,8-dihydroneopterin 3'-triphosphate(4-) <=> 2 H(+) + 3 phosphate + 7,8-dihydroneopterin  (intracellular)
   Genes: O3K_19595

26. 2-amino-4-hydroxy-6-(erythro-1,2,3-trihydroxypropyl) dihydropteridine triphosphate lyase, EC 4.2.3.12
   H(+) + triphosphate(4-) + 6-pyruvoyl-5,6,7,8-tetrahydropterin <=> H(+) + 7,8-dihydroneopterin 3'-triphosphate(4-)  (intracellular)
   Genes: O3K_05695

27. 7,8-dihydroneopterin 3'-triphosphate acetaldehyde-lyase (6-carboxy-5,6,7,8-tetrahydropterin and triphosphate-forming), EC 4.1.2.50
   H(+) + H2O + 7,8-dihydroneopterin 3'-triphosphate(4-) <=> 2 H(+) + 6-carboxy-5,6,7,8-tetrahydropterin + triphosphate(4-) + acetaldehyde  (intracellular)
   Genes: O3K_05695

Genes: O3K_00505, O3K_12205, O3K_21305, O3K_02265, O3K_10890, O3K_15080, O3K_07920, O3K_00470, O3K_00495, O3K_03055, O3K_20855, O3K_03660, O3K_08680, O3K_19595, O3K_05695, O3K_17440, O3K_17450, O3K_17430, O3K_17435, O3K_05635, O3K_19270, O3K_05525